Alanine, aspartate and glutamate metabolism in Lactiplantibacillus plantarum EGD-AQ4
Subsystem of Lactobacillus plantarum EGD-AQ4 (Tjmoutinho/Lactobacillus), a genome-scale metabolic model of Lactiplantibacillus plantarum EGD-AQ4. It holds 13 reactions and 19 genes.
The model file names no subsystems; reactions are grouped by the subsystem or pathway that their identifiers have in BiGG, VMH, KEGG or MetaCyc, so a group may be only a fragment of its pathway.

reaction | equation | compartment | EC | gene rule | PMID
Succinate-semialdehyde:NADP+ oxidoreductase | H2O + NADP + 4-Oxobutanoate → NADPH + Succinate + 2 H+ | cytosol | 1.2.1.16, 1.2.1.79 | 1382301_._3_._peg_._1359 | -
N-Acetyl-L-aspartate amidohydrolase | H2O + N-Acetyl-L-aspartate ⇌ Acetate + L-Aspartate | cytosol | 3.5.1.15 | 1382301_._3_._peg_._1963 | -
L-aspartate:L-glutamine amido-ligase (AMP-forming) | H2O + ATP + L-Aspartate + L-Glutamine → PPi + AMP + L-Glutamate + 2 H+ + L-Asparagine | cytosol | 6.3.5.4 | 1382301_._3_._peg_._2445 | -
L-Glutamate:ammonia ligase (ADP-forming) | ATP + NH3 + L-Glutamate → ADP + Phosphate + L-Glutamine + H+ | cytosol | 6.3.1.2 | 1382301_._3_._peg_._242 | -
L-Glutamate:NADP+ oxidoreductase (deaminating) | H2O + NADP + L-Glutamate ⇌ NADPH + NH3 + 2-Oxoglutarate + H+ | cytosol | 1.4.1.3, 1.4.1.4 | 1382301_._3_._peg_._2284 | -
L-Aspartate:2-oxoglutarate aminotransferase | 2-Oxoglutarate + L-Aspartate ⇌ L-Glutamate + Oxaloacetate | cytosol | 2.6.1.1 | 1382301_._3_._peg_._1800 or 1382301_._3_._peg_._2024 or 1382301_._3_._peg_._2025 or 1382301_._3_._peg_._2202 or 1382301_._3_._peg_._393 or 1382301_._3_._peg_._68 or 1382301_._3_._peg_._70 or 1382301_._3_._peg_._713 | -
L-Asparagine amidohydrolase | H2O + L-Asparagine → NH3 + L-Aspartate | cytosol | 3.5.1.1, 3.5.1.38 | 1382301_._3_._peg_._2065 | -
L-Aspartate:ammonia ligase (AMP-forming) | ATP + NH3 + L-Aspartate → PPi + AMP + 2 H+ + L-Asparagine | cytosol | 6.3.1.1, 6.3.5.4 | 1382301_._3_._peg_._1877 | -
L-Citrulline:L-aspartate ligase (AMP-forming) | ATP + L-Aspartate + Citrulline ⇌ PPi + AMP + 2 H+ + L-Argininosuccinate | cytosol | 6.3.4.5 | 1382301_._3_._peg_._1751 | -
2-(Nomega-L-arginino)succinate arginine-lyase (fumarate-forming) | L-Argininosuccinate ⇌ L-Arginine + Fumarate | cytosol | 4.3.2.1 | 1382301_._3_._peg_._1750 | -
L-Aspartate ammonia-lyase | L-Aspartate ⇌ NH3 + Fumarate | cytosol | 3.5.1.38, 4.3.1.1 | 1382301_._3_._peg_._2157 | -
Succinate-semialdehyde:NAD+ oxidoreductase | H2O + NAD + 4-Oxobutanoate → NADH + Succinate + 2 H+ | cytosol | 1.2.1.16, 1.2.1.24 | 1382301_._3_._peg_._1359 | -
Carbon-dioxide:ammonia ligase (ADP-forming,carbamate-phosphorylating) | H2O + 2 ATP + CO2 + NH3 ⇌ 2 ADP + Phosphate + 3 H+ + Carbamoylphosphate | cytosol | 6.3.4.16, 6.3.4.16- | 1382301_._3_._peg_._972 | -